One subsystem of AGORA2 Streptococcus lutetiensis 033, a genome-scale metabolic model of Streptococcus lutetiensis 033, version 2.01: 7 reactions and 8 genes.

- 2-Hydroxybutyrate + NAD+ <=> 2-Oxobutanoate + H+ + NADH in the cytosol. 2-Hydroxybutyrate:NAD+ Oxidoreductase (EC 1.1.1.27), encoded by g.206799.CDS.1607 or g.206799.CDS.1641 or g.206799.CDS.1920.
- 2-Oxobutanoate + CoA => Formate + Propanoyl-CoA in the cytosol. 2-Oxobutanoate formate lyase (EC 2.3.1.54), encoded by g.206799.CDS.1049.
- phosphate + Propanoyl-CoA => CoA + Propanoyl phosphate in the cytosol. Phosphate acetyltransferase (EC 2.3.1.8), encoded by g.206799.CDS.155.
- ADP + Propanoyl phosphate <=> ATP + Propionate in the cytosol. Propionate kinase (EC 2.7.2.1), encoded by g.206799.CDS.214.
- (S)-methylmalonyl-CoA(5-) + Pyruvate <=> Oxaloacetate + Propanoyl-CoA in the cytosol. S 2 Methyl 3 oxopropanoyl CoA pyruvate carboxyltransferase, encoded by g.206799.CDS.1320.
- Malonyl-CoA + Pyruvate <=> Acetyl-CoA + Oxaloacetate in the cytosol. Malonyl CoA pyruvate carboxytransferase, encoded by g.206799.CDS.1320.
- CoA + 3-oxopropanoate + NADP+ <=> H+ + Malonyl-CoA + NADPH in the cytosol. 3-Oxopropanoate:NADP+ oxidoreductase (decarboxylating, CoA-acetylating), encoded by g.206799.CDS.1463.

Genes: g.206799.CDS.1607, g.206799.CDS.1641, g.206799.CDS.1920, g.206799.CDS.1320, g.206799.CDS.1463, g.206799.CDS.1049, g.206799.CDS.214, g.206799.CDS.155

Subsystem: Propanoate metabolism